Purine metabolism in an organism or community that the file does not name
Subsystem of iCfel (maureencarey/paradigm), a genome-scale metabolic model of an organism or community that the file does not name. It holds 9 reactions.
The model file names no subsystems; reactions are grouped by the subsystem or pathway that their identifiers have in BiGG, VMH, KEGG or MetaCyc, so a group may be only a fragment of its pathway.

- ATP + IDP → ADP + ITP in the cytoplasm. Nucleoside diphosphate kinase  ATPIDP (EC 2.7.4.6), no gene assigned.
- 5-Amino-1-(5-Phospho-D-ribosyl)imidazole-4-carboxamide + Diphosphate → C04051 + 5-Phospho-alpha-D-ribose 1-diphosphate in the cytoplasm. Adenine phosphoribosyltransferase (EC 2.4.2.7), no gene assigned.
- DGDP + H+ + Phosphoenolpyruvate → DGTP + Pyruvate in the cytoplasm. DGTP:pyruvate 2-O-phosphotransferase, cytosol (EC 2.7.1.40), no gene assigned.
- GTP → 3',5'-Cyclic GMP + H+ + Diphosphate in the cytoplasm. Guanylate cyclase (EC 4.6.1.1, 4.6.1.2), no gene assigned.
- 3',5'-Cyclic GMP + H2O → GMP in the cytoplasm. Guanosine 3',5'-cyclic phosphate 5'-nucleotidohydrolase (EC 3.1.4.17, 3.1.4.35), no gene assigned.
- GMP + H2O → Guanosine + H+ + Phosphate in the cytoplasm. GMP-5'-nucleotidase (EC 3.1.3.5), no gene assigned.
- DADP + H+ + Phosphoenolpyruvate → DATP + Pyruvate in the cytoplasm. DATP:pyruvate O2-phosphotransferase Purine metabolism EC:2.7.1.40, no gene assigned.
- ATP + DGDP + H+ → ADP + DGTP in the cytoplasm. ATP:dGDP phosphotransferase, mitochondria (EC 2.7.4.6), no gene assigned.
- ATP + GDP + H+ → ADP + GTP in the cytoplasm. ATP:GDP phosphotransferase, mitochondria (EC 2.7.4.6), no gene assigned.